One subsystem of Path2Models BMID000000140335, a genome-scale metabolic model of Prochlorococcus marinus (strain SARG / CCMP1375 / SS120): 10 reactions and 6 genes.
The model assigns no subsystems; reactions are grouped by the KEGG pathway of their KEGG reaction, so a group may be only a fragment of its pathway. Arrows are two-way because the pipeline did not curate directions.

reaction | equation | compartment | EC | gene rule | PMID
5,10-Methylenetetrahydrofolate:glycine hydroxymethyltransferase | (6R)-5,10-methylenetetrahydrofolate + H2O + glycine <=> L-serine + (6S)-5,6,7,8-tetrahydrofolate | intracellular | 2.1.2.1 | Pro0290 or Pro1851 | -
(5-Glutamyl)-peptide:amino-acid 5-glutamyltransferase | H2O + gamma-Glutamyl-beta-cyanoalanine <=> H(+) + 3-cyano-L-alaninate + L-glutamate | intracellular | 2.3.2.2 | Pro1522 | -
gamma-Glutamyl-beta-aminopropiononitrile amidohydrolase | H2O + gamma-glutamyl-beta-aminopropiononitrile <=> β-aminopropionitrile + L-glutamate | intracellular | 2.3.2.2 | Pro1522 | -
RXN-5341.c | H2O + linamarin <=> beta-D-glucose + 2-hydroxy-2-methylpropanenitrile | intracellular | 3.2.1.21 | Pro0133 | -
RXN-9674.c | beta-D-glucose + (2R)-2-hydroxy-2-methylbutanenitrile <=> lotaustralin + H2O | intracellular | 3.2.1.21 | Pro0133 | -
RXN-9588.c | H2O + dhurrin <=> beta-D-glucose + (S)-4-hydroxymandelonitrile | intracellular | 3.2.1.-, 3.2.1.21 | Pro0133 | -
amygdalin beta-glucosidase | H2O + (R)-amygdalin <=> (R)-prunasin + D-glucopyranose | intracellular | 3.2.1.117, 3.2.1.21 | Pro0133 | -
(R)-Prunasin beta-D-glucohydrolase | H2O + (R)-prunasin <=> mandelonitrile + D-glucopyranose | intracellular | 3.2.1.118, 3.2.1.21 | Pro0133 | -
L-Asparagine amidohydrolase | NH4(+) + L-aspartate(1-) <=> L-asparagine zwitterion + H2O | intracellular | 3.5.1.1, 3.5.1.38, 3.5.5.4 | Pro0893 or Pro0058 | -
L-aspartate:ammonia ligase (AMP-forming) | H(+) + diphosphate(3-) + AMP + L-asparagine zwitterion <=> NH4(+) + ATP + L-aspartate(1-) | intracellular | 6.3.1.1, 6.3.5.4 | Pro0058 or Pro0893 | -

Genes: Pro0893, Pro0058, Pro0290, Pro1851, Pro1522, Pro0133

Subsystem: Cyanoamino acid metabolism